One subsystem of Path2Models BMID000000140449, a genome-scale metabolic model of Salmonella choleraesuis (strain SC-B67): 32 reactions and 61 genes.
The model assigns no subsystems; reactions are grouped by the KEGG pathway of their KEGG reaction, so a group may be only a fragment of its pathway. Arrows are two-way because the pipeline did not curate directions.

reaction | equation | compartment | EC | gene rule | PMID
ATP:L-aspartate 4-phosphotransferase | ATP + L-aspartate(1-) ⇌ 4-phosphonato-L-aspartic acid(2-) + ADP | intracellular | 2.7.2.4 | SC0002 or SC3992 or SC4099 or MetaCyc_GH9O_1_MONOMER or MetaCyc_GH9O_5072_MONOMER or MetaCyc_GH9O_5187_MONOMER | -
L-Aspartate-4-semialdehyde:NADP+ oxidoreductase (phosphorylating) | H(+) + 4-phosphonato-L-aspartic acid(2-) + NADPH ⇌ L-aspartate 4-semialdehyde + NADP(+) + phosphate | intracellular | 1.2.1.11 | SC3469 or MetaCyc_GH9O_4384_MONOMER | -
L-Homoserine:NAD+ oxidoreductase | H(+) + NADH(2-) + L-aspartate 4-semialdehyde ⇌ L-homoserine zwitterion + NAD(+) | intracellular | 1.1.1.3 | SC0002 or SC3992 | -
ATP:L-homoserine O-phosphotransferase | H(+) + O-phosphonato-L-homoserine(2-) + ADP ⇌ ATP + L-homoserine zwitterion | intracellular | 2.7.1.39 | SC0003 or MetaCyc_GH9O_2_MONOMER | -
L-homoserine:NADP+ oxidoreductase | H(+) + L-aspartate 4-semialdehyde + NADPH ⇌ L-homoserine zwitterion + NADP(+) | intracellular | 1.1.1.3 | SC0002 or SC3992 or MetaCyc_GH9O_1_MONOMER or MetaCyc_GH9O_5072_MONOMER | -
D-Glycerate:NADP+ 2-oxidoreductase | H(+) + 3-hydroxypyruvate + NADPH ⇌ D-glycerate + NADP(+) | intracellular | 1.1.1.79, 1.1.1.81, 1.1.1.92 | SC1083 | -
ATP:(R)-glycerate 3-phosphotransferase | H(+) + 3-phospho-D-glycerate + ADP ⇌ D-glycerate + ATP | intracellular | 2.7.1.31 | SC0564 or SC2487 or SC2899 or SC3194 or MetaCyc_GH9O_3032_MONOMER | -
D-Glycerate:NAD+ 2-oxidoreductase | H(+) + NADH(2-) + 3-hydroxypyruvate ⇌ D-glycerate + NAD(+) | intracellular | 1.1.1.26, 1.1.1.29, 1.1.1.79, 1.1.1.81 | SC1083 | -
ATP:(R)-glycerate 2-phosphotransferase | H(+) + 2-phospho-D-glycerate + ADP ⇌ D-glycerate + ATP | intracellular | 2.7.1.165, 2.7.1.31 | MetaCyc_GH9O_4043_MONOMER | -
3-Phospho-D-glycerate:NAD+ 2-oxidoreductase | H(+) + NADH(2-) + 3-phospho-hydroxypyruvate ⇌ 3-phospho-D-glycerate + NAD(+) | intracellular | 1.1.1.95 | SC3003 or MetaCyc_GH9O_3806_MONOMER | -
2-Phospho-D-glycerate 2,3-phosphomutase | 3-phospho-D-glycerate ⇌ 2-phospho-D-glycerate | intracellular | 5.4.2.1, 5.4.2.4 | SC0770 or SC3627 or SC4430 or MetaCyc_GH9O_2747_MONOMER or MetaCyc_GH9O_4590_MONOMER or MetaCyc_GH9O_5752_MONOMER | -
L-threonine:NAD+ oxidoreductase | 2 H(+) + NADH(2-) + L-2-amino-3-oxobutanoate ⇌ L-threonine zwitterion + NAD(+) | intracellular | 1.1.1.103 | SC3631 or MetaCyc_GH9O_4594_MONOMER | -
dihydrolipoylprotein:NAD+ oxidoreductase | H(+) + NADH(2-) + lipoylprotein ⇌ dihydrolipoylprotein + NAD(+) | intracellular | 1.8.1.4 | SC0153 | -
S-aminomethyldihydrolipoylprotein:(6S)-tetrahydrofolate aminomethyltransferase (ammonia-forming) | NH4(+) + dihydrolipoylprotein + (6R)-5,10-methylenetetrahydrofolate ⇌ (6S)-5,6,7,8-tetrahydrofolate + S(8)-aminomethyldihydrolipoylprotein | intracellular | 2.1.2.10 | SC2996 or SC2549 | -
glycine:lipoylprotein oxidoreductase (decarboxylating and acceptor-aminomethylating) | CO(2) + S(8)-aminomethyldihydrolipoylprotein ⇌ glycine + lipoylprotein | intracellular | 1.4.4.2 | SC2994 | -
L-Allothreonine acetaldehyde-lyase | glycine + acetaldehyde ⇌ L-allothreonine zwitterion | intracellular | 4.1.2.48, 4.1.2.49, 4.1.2.5 | SC0889 | -
5,10-Methylenetetrahydrofolate:glycine hydroxymethyltransferase | (6R)-5,10-methylenetetrahydrofolate + H2O + glycine ⇌ L-serine + (6S)-5,6,7,8-tetrahydrofolate | intracellular | 2.1.2.1 | SC2549 or SC2996 or MetaCyc_GH9O_373_MONOMER or MetaCyc_GH9O_2587_MONOMER | -
O-phospho-L-serine phosphohydrolase | H2O + O-phospho-L-serine ⇌ L-serine + phosphate | intracellular | 3.1.3.2, 3.1.3.26, 3.1.3.3, 3.1.3.8 | SC4423 or MetaCyc_GH9O_5745_MONOMER | -
L-serine ammonia-lyase | NH4(+) + pyruvate ⇌ L-serine | intracellular | 4.2.1.13, 4.3.1.15, 4.3.1.17, 4.3.1.19 | SC1820 or SC2212 or SC2910 or SC3186 or SC3190 or SC3810 | -
CDP-diacylglycerol:L-serine 3-phosphatidyltransferase | H(+) + CMP + 3-sn-phosphatidyl-L-serine ⇌ a CDP-diacylglycerol + L-serine | intracellular | 2.7.8.8 | SC2657 or MetaCyc_GH9O_322_MONOMER | -
L-serine hydro-lyase [adding 1-C-(indol-3-yl)glycerol 3-phosphate; L-tryptophan and glyceraldehyde-3-phosphate-forming] | H2O + D-glyceraldehyde 3-phosphate + L-tryptophan zwitterion ⇌ L-serine + (1S,2R)-1-C-(indol-3-yl)glycerol 3-phosphate(2-) | intracellular | 4.2.1.20 | SC1722 or SC1723 or MetaCyc_GH9O_1516_MONOMER | -
L-Serine:glyoxylate aminotransferase | L-serine + glyoxylate ⇌ glycine + 3-hydroxypyruvate | intracellular | 2.6.1.45 | SC2549 | -
L-threonine acetaldehyde-lyase (glycine-forming) | glycine + acetaldehyde ⇌ L-threonine zwitterion | intracellular | 4.1.2.48, 4.1.2.5 | SC0889 or MetaCyc_GH9O_2587_MONOMER | -
L-threonine ammonia-lyase (2-oxobutanoate-forming) | NH4(+) + 2-oxobutanoate ⇌ L-threonine zwitterion | intracellular | 4.3.1.19 | SC3190 or SC3810 or MetaCyc_GH9O_4037_MONOMER or MetaCyc_GH9O_4840_MONOMER | -
O-phospho-L-homoserine phosphate-lyase (adding water;L-threonine-forming) | O-phosphonato-L-homoserine(2-) + H2O ⇌ L-threonine zwitterion + phosphate | intracellular | 4.2.3.1, 4.2.99.2 | SC0004 or MetaCyc_GH9O_3_MONOMER | -
Acetyl-CoA:glycine C-acetyltransferase | H(+) + CoA + L-2-amino-3-oxobutanoate ⇌ acetyl-CoA(4-) + glycine | intracellular | 2.3.1.29, 2.3.1.37 | SC3632 or MetaCyc_GH9O_4595_MONOMER | -
L-serine hydro-lyase (adding homocysteine; L-cystathionine-forming) | H2O + L-cystathionine dizwitterion ⇌ homocysteine zwitterion + L-serine | intracellular | 4.2.1.22 | MetaCyc_GH9O_512_MONOMER or MetaCyc_GH9O_524_MONOMER | -
Trimethylaminoacetate:L-homosysteine S-methyltransferase | homocysteine zwitterion + betaine ⇌ N,N-dimethylglycine zwitterion + L-methionine zwitterion | intracellular | 2.1.1.5 | SC3864 or SC4067 | -
3-Phosphoserine:2-oxoglutarate aminotransferase | 2-oxoglutarate + O-phospho-L-serine ⇌ 3-phospho-hydroxypyruvate + L-glutamate | intracellular | 2.6.1.52 | SC0931 or MetaCyc_GH9O_2536_MONOMER | -
L-cystathionine cysteine-lyase (deaminating; 2-oxobutanoate-forming) | H2O + L-cystathionine dizwitterion ⇌ NH4(+) + 2-oxobutanoate + L-cysteine zwitterion | intracellular | 4.4.1.1 | MetaCyc_GH9O_524_MONOMER | -
D-serine ammonia-lyase | NH4(+) + pyruvate ⇌ D-serine zwitterion | intracellular | 4.3.1.18 | SC3724 or MetaCyc_GH9O_4720_MONOMER | -
aminoacetone:oxygen oxidoreductase(deaminating) | NH4(+) + hydrogen peroxide + methylglyoxal ⇌ ammonioacetone + H2O + dioxygen | intracellular | 1.4.3.21, 1.4.3.4 | - | -

Genes: SC0770, SC3627, SC4430, MetaCyc_GH9O_2747_MONOMER, MetaCyc_GH9O_4590_MONOMER, MetaCyc_GH9O_5752_MONOMER, SC0564, SC2487, SC2899, SC3194, MetaCyc_GH9O_3032_MONOMER, SC3003, MetaCyc_GH9O_3806_MONOMER, SC0889, SC0002, SC3992, SC4099, MetaCyc_GH9O_1_MONOMER, MetaCyc_GH9O_5072_MONOMER, MetaCyc_GH9O_5187_MONOMER, SC0931, MetaCyc_GH9O_2536_MONOMER, SC4423, MetaCyc_GH9O_5745_MONOMER, SC2549, SC2996, MetaCyc_GH9O_373_MONOMER, MetaCyc_GH9O_2587_MONOMER, SC3190, SC3810, MetaCyc_GH9O_4037_MONOMER, MetaCyc_GH9O_4840_MONOMER, SC0004, MetaCyc_GH9O_3_MONOMER, SC3631, MetaCyc_GH9O_4594_MONOMER, SC3632, MetaCyc_GH9O_4595_MONOMER, SC3469, MetaCyc_GH9O_4384_MONOMER, SC1820, SC2212, SC2910, SC3186, SC0003, MetaCyc_GH9O_2_MONOMER, SC2994, SC3724, MetaCyc_GH9O_4720_MONOMER, SC1083, SC0153, SC2657, MetaCyc_GH9O_322_MONOMER, SC1722, SC1723, MetaCyc_GH9O_1516_MONOMER, SC3864, SC4067, MetaCyc_GH9O_524_MONOMER, MetaCyc_GH9O_4043_MONOMER, MetaCyc_GH9O_512_MONOMER

Subsystem: Glycine, serine and threonine metabolism